One subsystem of Model Exported from COBRA Toolbox (hongzhonglu/yeast_GEM_multi_omics_analysis), a genome-scale metabolic model of Saccharomyces cerevisiae S288C: 13 reactions and 8 genes.

reaction | equation | compartment | EC | gene rule | PMID
thiamin diphosphatase | 2 H2O + TDP → H+ + 2 phosphate + thiamine | cytoplasm | - | PHO3 [YBR092C] | -
thiamin phosphatase | H2O + TMP → phosphate + thiamine | cytoplasm | - | PHO3 [YBR092C] | -
thiamine diphosphokinase | ATP + thiamine → AMP + H+ + TDP | cytoplasm | - | THI80 [YOR143C] | -
thiamine-diphosphate kinase | ATP + TDP → ADP + thiamine(1+) triphosphate(4-) | cytoplasm | - | THI80 [YOR143C] | -
4-amino-5-hydroxymethyl-2-methylpyrimidine synthetase | 5'-phosphoribosyl-5-aminoimidazole → 4-amino-5-hydroxymethyl-2-methylpyrimidine + glycolaldehyde + H+ + phosphate | cytoplasm | - | THI5 [YFL058W] | -
hydroxymethylpyrimidine kinase (ATP) | 4-amino-5-hydroxymethyl-2-methylpyrimidine + ATP → 4-amino-2-methyl-5-phosphomethylpyrimidine + ADP + H+ | cytoplasm | - | THI20 [YOL055C] or THI21 [YPL258C] or THI22 [YPR121W] | -
phosphomethylpyrimidine kinase | 4-amino-2-methyl-5-phosphomethylpyrimidine + ATP → 4-amino-2-methyl-5-diphosphomethylpyrimidine + ADP | cytoplasm | - | THI20 [YOL055C] or THI21 [YPL258C] or THI22 [YPR121W] | -
thiamine-phosphate diphosphorylase | 4-amino-2-methyl-5-diphosphomethylpyrimidine + 4-methyl-5-(2-phosphonooxyethyl)thiazole + H+ → diphosphate + TMP | cytoplasm | - | THI6 [YPL214C] | -
thiamine-phosphate kinase | ATP + TMP → ADP + TDP | cytoplasm | - | - | -
thiaminase | H2O + thiamine → 4-amino-5-hydroxymethyl-2-methylpyrimidine + 5-(2-hydroxyethyl)-4-methylthiazole + H+ | cytoplasm | - | - | -
thiazole phosphate synthesis (ribose 5-phosphate) | H+ + L-cysteine + L-glycine + O-acetyl-L-homoserine + ribose-5-phosphate → 4-methyl-5-(2-phosphonooxyethyl)thiazole + acetate + ammonium + CO2 + gamma-aminobutyrate + 3 H2O + pyruvate | cytoplasm | - | - | -
thiazole phosphate synthesis (xylulose 5-phosphate) | D-xylulose 5-phosphate + H+ + L-cysteine + L-glycine + O-acetyl-L-homoserine → 4-methyl-5-(2-phosphonooxyethyl)thiazole + acetate + ammonium + CO2 + gamma-aminobutyrate + 3 H2O + pyruvate | cytoplasm | - | - | -
L-cysteine:sulfur-acceptor sulfurtransferase | (sulfur carrier)-H + L-cysteine ⇌ L-alanine + (sulfur carrier)-SH | cytoplasm | - | NFS1 [YCL017C] | -

Genes: THI20, THI21, THI22, PHO3, THI80, THI6, THI5, NFS1

Subsystem: Thiamine metabolism